bin_16_metaspades (gzampieri/coco_paper): Cell Envelope Biosynthesis
Organism: an organism or community that the file does not name
77 reactions and 25 genes.
The model file names no subsystems; reactions are grouped by the subsystem or pathway that their identifiers have in BiGG, VMH, KEGG or MetaCyc, so a group may be only a fragment of its pathway.

- Acetoacetyl-ACP + H+ + NADPH ⇌ (3R)-3-Hydroxyacyl-[acyl-carrier protein] + NADP+ in the cytosol. 3-oxoacyl-[acyl-carrier-protein] reductase (n-C4:0) (EC 1.1.1.100), encoded by bin_16_metaspades__63_4.
- (3R)-3-Hydroxyacyl-[acyl-carrier protein] → But-2-enoyl-[acyl-carrier protein] + H2O in the cytosol. 3-hydroxyacyl-[acyl-carrier-protein] dehydratase (n-C4:0) (EC 4.2.1.58), no gene assigned.
- But-2-enoyl-[acyl-carrier protein] + H+ + NADH → Butyryl-ACP (n-C4:0ACP) + NAD+ in the cytosol. Enoyl-[acyl-carrier-protein] reductase (NADH) (n-C4:0) (EC 2.3.1.-), no gene assigned.
- Butyryl-ACP (n-C4:0ACP) + H+ + Malonyl-[acyl-carrier protein] → 3-Oxohexanoyl-[acyl-carrier protein] + Acyl carrier protein + CO2 in the cytosol. 3-oxoacyl-[acyl-carrier-protein] synthase (n-C6:0) (EC 2.3.1.86), encoded by bin_16_metaspades__13_16.
- 3-Oxohexanoyl-[acyl-carrier protein] + H+ + NADPH ⇌ (R)-3-Hydroxyhexanoyl-[acyl-carrier protein] + NADP+ in the cytosol. 3-oxoacyl-[acyl-carrier-protein] reductase (n-C6:0) (EC 2.3.1.86), encoded by bin_16_metaspades__63_4.
- (R)-3-Hydroxyhexanoyl-[acyl-carrier protein] → H2O + Trans-Hex-2-enoyl-[acyl-carrier protein] in the cytosol. 3-hydroxyacyl-[acyl-carrier-protein] dehydratase (n-C6:0) (EC 4.2.1.59), no gene assigned.
- H+ + NADH + Trans-Hex-2-enoyl-[acyl-carrier protein] → Hexanoyl-ACP (n-C6:0ACP) + NAD+ in the cytosol. Enoyl-[acyl-carrier-protein] reductase (NADH) (n-C6:0) (EC 2.3.1.-), no gene assigned.
- H+ + Hexanoyl-ACP (n-C6:0ACP) + Malonyl-[acyl-carrier protein] → 3-Oxooctanoyl-[acyl-carrier protein] + Acyl carrier protein + CO2 in the cytosol. 3-oxoacyl-[acyl-carrier-protein] synthase (n-C8:0) (EC 2.3.1.86), encoded by bin_16_metaspades__13_16.
- 3-Oxooctanoyl-[acyl-carrier protein] + H+ + NADPH ⇌ (R)-3-Hydroxyoctanoyl-[acyl-carrier protein] + NADP+ in the cytosol. 3-oxoacyl-[acyl-carrier-protein] reductase (n-C8:0) (EC 2.3.1.86), encoded by bin_16_metaspades__63_4.
- (R)-3-Hydroxyoctanoyl-[acyl-carrier protein] → H2O + Trans-Oct-2-enoyl-[acyl-carrier protein] in the cytosol. 3-hydroxyacyl-[acyl-carrier-protein] dehydratase (n-C8:0) (EC 4.2.1.59), no gene assigned.
- H+ + NADH + Trans-Oct-2-enoyl-[acyl-carrier protein] → NAD+ + Octanoyl-ACP (n-C8:0ACP) in the cytosol. Enoyl-[acyl-carrier-protein] reductase (NADH) (n-C8:0) (EC 2.3.1.-), no gene assigned.
- H+ + Malonyl-[acyl-carrier protein] + Octanoyl-ACP (n-C8:0ACP) → 3-Oxodecanoyl-[acyl-carrier protein] + Acyl carrier protein + CO2 in the cytosol. 3-oxoacyl-[acyl-carrier-protein] synthase (n-C10:0) (EC 2.3.1.86), encoded by bin_16_metaspades__13_16.
- 3-Oxodecanoyl-[acyl-carrier protein] + H+ + NADPH ⇌ (R)-3-Hydroxydecanoyl-[acyl-carrier protein] + NADP+ in the cytosol. 3-oxoacyl-[acyl-carrier-protein] reductase (n-C10:0) (EC 2.3.1.86), encoded by bin_16_metaspades__63_4.
- (R)-3-Hydroxydecanoyl-[acyl-carrier protein] → H2O + Trans-Dec-2-enoyl-[acyl-carrier protein] in the cytosol. 3-hydroxyacyl-[acyl-carrier-protein] dehydratase (n-C10:0) (EC 4.2.1.59), no gene assigned.
- Trans-Dec-2-enoyl-[acyl-carrier protein] ⇌ Cis-dec-3-enoyl-[acyl-carrier protein] (n-C10:1) in the cytosol. Trans-2-decenoyl-ACP isomerase, no gene assigned.
- Cis-dec-3-enoyl-[acyl-carrier protein] (n-C10:1) + H+ + Malonyl-[acyl-carrier protein] → 3-oxo-cis-dodec-5-enoyl-[acyl-carrier protein] + Acyl carrier protein + CO2 in the cytosol. 3-oxoacyl-[acyl-carrier-protein] synthase (n-C12:1) (EC 2.3.1.41), encoded by bin_16_metaspades__13_16.
- 3-oxo-cis-dodec-5-enoyl-[acyl-carrier protein] + H+ + NADPH → (R)-3-hydroxy-cis-dodec-5-enoyl-[acyl-carrier protein] + NADP+ in the cytosol. 3-oxoacyl-[acyl-carrier-protein] reductase (n-C12:1) (EC 1.1.1.100), encoded by bin_16_metaspades__63_4.
- (R)-3-hydroxy-cis-dodec-5-enoyl-[acyl-carrier protein] → H2O + Trans-3-cis-5-dodecenoyl-[acyl-carrier protein] in the cytosol. 3-hydroxyacyl-[acyl-carrier-protein] dehydratase (n-C12:1) (EC 4.2.1.61), no gene assigned.
- H+ + NADH + Trans-3-cis-5-dodecenoyl-[acyl-carrier protein] → Cis-dodec-5-enoyl-[acyl-carrier protein] (n-C12:1) + NAD+ in the cytosol. Enoyl-[acyl-carrier-protein] reductase (NADH) (n-C12:1) (EC 1.3.1.9), no gene assigned.
- Cis-dodec-5-enoyl-[acyl-carrier protein] (n-C12:1) + H+ + Malonyl-[acyl-carrier protein] → 3-oxo-cis-myristol-7-eoyl-[acyl-carrier protein] + Acyl carrier protein + CO2 in the cytosol. 3-oxoacyl-[acyl-carrier-protein] synthase (n-C14:1) (EC 2.3.1.41), encoded by bin_16_metaspades__13_16.
- 3-oxo-cis-myristol-7-eoyl-[acyl-carrier protein] + H+ + NADPH → (R)-3-hydroxy-cis-myristol-7-eoyl-[acyl-carrier protein] + NADP+ in the cytosol. 3-oxoacyl-[acyl-carrier-protein] reductase (n-C14:1) (EC 1.1.1.100), encoded by bin_16_metaspades__63_4.
- (R)-3-hydroxy-cis-myristol-7-eoyl-[acyl-carrier protein] → H2O + Trans-3-cis-7-myristoleoyl-[acyl-carrier protein] in the cytosol. 3-hydroxyacyl-[acyl-carrier-protein] dehydratase (n-C14:1) (EC 4.2.1.61), no gene assigned.
- H+ + NADH + Trans-3-cis-7-myristoleoyl-[acyl-carrier protein] → NAD+ + Cis-tetradec-7-enoyl-[acyl-carrier protein] (n-C14:1) in the cytosol. Enoyl-[acyl-carrier-protein] reductase (NADH) (n-C14:1) (EC 1.3.1.9), no gene assigned.
- H+ + Malonyl-[acyl-carrier protein] + Cis-tetradec-7-enoyl-[acyl-carrier protein] (n-C14:1) → 3-oxo-cis-palm-9-eoyl-[acyl-carrier protein] + Acyl carrier protein + CO2 in the cytosol. 3-oxoacyl-[acyl-carrier-protein] synthase (n-C16:1) (EC 2.3.1.41), encoded by bin_16_metaspades__13_16.
- 3-oxo-cis-palm-9-eoyl-[acyl-carrier protein] + H+ + NADPH → (R)-3-hydroxy-cis-palm-9-eoyl-[acyl-carrier protein] + NADP+ in the cytosol. 3-oxoacyl-[acyl-carrier-protein] reductase (n-C16:1) (EC 1.1.1.100), encoded by bin_16_metaspades__63_4.
- (R)-3-hydroxy-cis-palm-9-eoyl-[acyl-carrier protein] → H2O + Trans-3-cis-9-palmitoleoyl-[acyl-carrier protein] in the cytosol. 3-hydroxyacyl-[acyl-carrier-protein] dehydratase (n-C16:1) (EC 4.2.1.61), no gene assigned.
- H+ + NADH + Trans-3-cis-9-palmitoleoyl-[acyl-carrier protein] → Cis-hexadec-9-enoyl-[acyl-carrier protein] (n-C16:1) + NAD+ in the cytosol. Enoyl-[acyl-carrier-protein] reductase (NADH) (n-C16:1) (EC 1.3.1.9), no gene assigned.
- H+ + Cis-hexadec-9-enoyl-[acyl-carrier protein] (n-C16:1) + Malonyl-[acyl-carrier protein] → 3-oxo-cis-vacc-11-enoyl-[acyl-carrier protein] + Acyl carrier protein + CO2 in the cytosol. 3-oxoacyl-[acyl-carrier-protein] synthase (n-C18:1) (EC 2.3.1.179), encoded by bin_16_metaspades__13_16.
- 3-oxo-cis-vacc-11-enoyl-[acyl-carrier protein] + H+ + NADPH → (R)-3-hydroxy-cis-vacc-11-enoyl-[acyl-carrier protein] + NADP+ in the cytosol. 3-oxoacyl-[acyl-carrier-protein] reductase (n-C18:1) (EC 1.1.1.100), encoded by bin_16_metaspades__63_4.
- (R)-3-hydroxy-cis-vacc-11-enoyl-[acyl-carrier protein] → H2O + Trans-3-cis-11-vacceoyl-[acyl-carrier protein] in the cytosol. 3-hydroxyacyl-[acyl-carrier-protein] dehydratase (n-C18:1) (EC 4.2.1.61), no gene assigned.
- H+ + NADH + Trans-3-cis-11-vacceoyl-[acyl-carrier protein] → NAD+ + Cis-octadec-11-enoyl-[acyl-carrier protein] (n-C18:1) in the cytosol. Enoyl-[acyl-carrier-protein] reductase (NADH) (n-C18:1) (EC 1.3.1.9), no gene assigned.
- Acyl carrier protein + ATP + Tetradecanoate (n-C14:0) → AMP + Myristoyl-ACP (n-C14:0ACP) + Diphosphate in the cytosol. Acyl-[acyl-carrier-protein] synthetase (n-C14:0) (EC 6.2.1.20), no gene assigned.
- H+ + Malonyl-[acyl-carrier protein] + Myristoyl-ACP (n-C14:0ACP) → 3-Oxohexadecanoyl-[acyl-carrier protein] + Acyl carrier protein + CO2 in the cytosol. 3-oxoacyl-[acyl-carrier-protein] synthase (n-C16:0) (EC 2.3.1.86), encoded by bin_16_metaspades__13_16.
- 3-Oxohexadecanoyl-[acyl-carrier protein] + H+ + NADPH ⇌ R-3-hydroxypalmitoyl-[acyl-carrier protein] + NADP+ in the cytosol. 3-oxoacyl-[acyl-carrier-protein] reductase (n-C16:0) (EC 2.3.1.86), encoded by bin_16_metaspades__63_4.
- R-3-hydroxypalmitoyl-[acyl-carrier protein] → H2O + Trans-Hexadec-2-enoyl-[acyl-carrier protein] in the cytosol. 3-hydroxyacyl-[acyl-carrier-protein] dehydratase (n-C16:0) (EC 4.2.1.59), no gene assigned.
- H+ + NADH + Trans-Hexadec-2-enoyl-[acyl-carrier protein] → NAD+ + Palmitoyl-ACP (n-C16:0ACP) in the cytosol. Enoyl-[acyl-carrier-protein] reductase (NADH) (n-C16:0) (EC 1.3.1.9), no gene assigned.
- H+ + Malonyl-[acyl-carrier protein] + Palmitoyl-ACP (n-C16:0ACP) → 3-Oxooctadecanoyl-[acyl-carrier protein] + Acyl carrier protein + CO2 in the cytosol. 3-oxoacyl-[acyl-carrier-protein] synthase (n-C18:0) (EC 2.3.1.41), encoded by bin_16_metaspades__13_16.
- 3-Oxooctadecanoyl-[acyl-carrier protein] + H+ + NADPH ⇌ (R)-3-Hydroxyoctadecanoyl-[acyl-carrier protein] + NADP+ in the cytosol. 3-oxoacyl-[acyl-carrier-protein] reductase (n-C18:0) (EC 1.1.1.100), encoded by bin_16_metaspades__63_4.
- (R)-3-Hydroxyoctadecanoyl-[acyl-carrier protein] → H2O + Trans-octadec-2-enoyl-[acyl-carrier protein] in the cytosol. 3-hydroxyacyl-[acyl-carrier-protein] dehydratase (n-C18:0) (EC 4.2.1.61), no gene assigned.
- H+ + NADH + Trans-octadec-2-enoyl-[acyl-carrier protein] → NAD+ + Octadecanoyl-ACP (n-C18:0ACP) in the cytosol. Enoyl-[acyl-carrier-protein] reductase (NADH) (n-C18:0) (EC 1.3.1.9), no gene assigned.
- Acyl carrier protein + ATP + Hexadecanoate (n-C16:0) → AMP + Palmitoyl-ACP (n-C16:0ACP) + Diphosphate in the cytosol. Acyl-[acyl-carrier-protein] synthetase  (n-C16:0) (EC 6.2.1.20), no gene assigned.
- Acyl carrier protein + ATP + Hexadecenoate (n-C16:1) → AMP + Cis-hexadec-9-enoyl-[acyl-carrier protein] (n-C16:1) + Diphosphate in the cytosol. Acyl-[acyl-carrier-protein] synthetase  (n-C16:1), no gene assigned.
- Acyl carrier protein + ATP + Octadecenoate (n-C18:1) → AMP + Cis-octadec-11-enoyl-[acyl-carrier protein] (n-C18:1) + Diphosphate in the cytosol. Acyl-[acyl-carrier-protein] synthetase  (n-C18:1), no gene assigned.
- Acyl carrier protein + ATP + Octadecanoate (n-C18:0) → AMP + Octadecanoyl-ACP (n-C18:0ACP) + Diphosphate in the cytosol. Acyl-[acyl-carrier-protein] synthetase  (n-C18:0) (EC 6.2.1.20), no gene assigned.
- Acyl carrier protein + ATP + Dodecanoate (n-C12:0) → AMP + Dodecanoyl-ACP (n-C12:0ACP) + Diphosphate in the cytosol. Acyl-[acyl-carrier-protein] synthetase  (n-C12:0) (EC 6.2.1.), no gene assigned.
- Dodecanoyl-ACP (n-C12:0ACP) + H+ + Malonyl-[acyl-carrier protein] → 3-Oxotetradecanoyl-[acyl-carrier protein] + Acyl carrier protein + CO2 in the cytosol. 3-oxoacyl-[acyl-carrier-protein] synthase (n-C14:0) (EC 2.3.1.86), encoded by bin_16_metaspades__13_16.
- 3-Oxotetradecanoyl-[acyl-carrier protein] + H+ + NADPH ⇌ (R)-3-Hydroxytetradecanoyl-[acyl-carrier protein] + NADP+ in the cytosol. 3-oxoacyl-[acyl-carrier-protein] reductase (n-C14:0) (EC 2.3.1.86), encoded by bin_16_metaspades__63_4.
- Decanoyl-ACP (n-C10:0ACP) + H+ + Malonyl-[acyl-carrier protein] → 3-Oxododecanoyl-[acyl-carrier protein] + Acyl carrier protein + CO2 in the cytosol. 3-oxoacyl-[acyl-carrier-protein] synthase (n-C12:0) (EC 2.3.1.86), encoded by bin_16_metaspades__13_16.
- 3-Oxododecanoyl-[acyl-carrier protein] + H+ + NADPH ⇌ (R)-3-Hydroxydodecanoyl-[acyl-carrier protein] + NADP+ in the cytosol. 3-oxoacyl-[acyl-carrier-protein] reductase (n-C12:0) (EC 2.3.1.86), encoded by bin_16_metaspades__63_4.
- 2 D-Alanine + ATP ⇌ ADP + D-Alanyl-D-alanine + H+ + Phosphate in the cytosol. D-alanine-D-alanine ligase (reversible) (EC 6.3.2.4), encoded by bin_16_metaspades__17_5 or bin_16_metaspades__6_26.
- D-Alanyl-D-alanine + ATP + UDP-N-acetylmuramoyl-L-alanyl-D-gamma-glutamyl-meso-2,6-diaminopimelate → ADP + H+ + Phosphate + UDP-N-acetylmuramoyl-L-alanyl-D-glutamyl-meso-2,6-diaminopimeloyl-D-alanyl-D-alanine in the cytosol. UDP-N-acetylmuramoyl-L-alanyl-D-glutamyl-meso-2,6-diaminopimeloyl-D-alanyl-D-alanine synthetase (EC 6.3.2.10), encoded by bin_16_metaspades__6_31.
- Undecaprenyl phosphate + UDP-N-acetylmuramoyl-L-alanyl-D-glutamyl-meso-2,6-diaminopimeloyl-D-alanyl-D-alanine → Undecaprenyl-diphospho-N-acetylmuramoyl-L-alanyl-D-glutamyl-meso-2,6-diaminopimeloyl-D-alanyl-D-alanine + UMP in the cytosol. Phospho-N-acetylmuramoyl-pentapeptide-transferase (meso-2,6-diaminopimelate) (EC 2.7.8.13), encoded by bin_16_metaspades__17_1 or bin_16_metaspades__6_30.
- UDP-N-acetyl-D-glucosamine + Undecaprenyl-diphospho-N-acetylmuramoyl-L-alanyl-D-glutamyl-meso-2,6-diaminopimeloyl-D-alanyl-D-alanine → H+ + Undecaprenyl-diphospho-N-acetylmuramoyl-(N-acetylglucosamine)-L-ala-D-glu-meso-2,6-diaminopimeloyl-D-ala-D-ala + UDP in the cytosol. UDP-N-acetylglucosamine-N-acetylmuramyl-(pentapeptide)pyrophosphoryl-undecaprenol N-acetylglucosamine transferase (EC 2.4.1.227), encoded by bin_16_metaspades__17_4 or bin_16_metaspades__6_27.
- Undecaprenyl-diphospho-N-acetylmuramoyl-(N-acetylglucosamine)-L-ala-D-glu-meso-2,6-diaminopimeloyl-D-ala-D-ala [cytosol] ⇌ Undecaprenyl-diphospho-N-acetylmuramoyl-(N-acetylglucosamine)-L-ala-D-glu-meso-2,6-diaminopimeloyl-D-ala-D-ala [extracellular space]. PBP substrate translocator, encoded by bin_16_metaspades__6_24.
- Dodecanoyl-CoA (n-C12:0CoA) + H2O → CoA + Dodecanoate (n-C12:0) + H+ in the cytosol. Fatty-acid-CoA thioesterase (dodecanoate) (EC 3.1.2.2), no gene assigned.
- H2O + Tetradecanoyl-CoA (n-C14:0CoA) → CoA + H+ + Tetradecanoate (n-C14:0) in the cytosol. Fatty-acid-CoA thioesterase (tetradecanoate) (EC 3.1.2.2), no gene assigned.
- H2O + Stearoyl-CoA (n-C18:0CoA) → CoA + H+ + Octadecanoate (n-C18:0) in the cytosol. Fatty-acid-CoA thioesterase (octadecanoate) (EC 3.1.2.2), no gene assigned.
- H2O + Octanoyl-CoA (n-C8:0CoA) → CoA + H+ + Octanoate (n-C8:0) in the cytosol. Fatty-acid-CoA thioesterase (octanoate), no gene assigned.
- ATP [cytosol] + CoA [cytosol] + H+ [periplasm] + Tetradecenoate (n-C14:1) [periplasm] → AMP [cytosol] + H+ [cytosol] + Diphosphate [cytosol] + Tetradecenoyl-CoA (n-C14:1CoA) [cytosol]. Fatty-acid-CoA ligase (tetradecenoate transport via vectoral Co-A coupling), no gene assigned.
- ATP [cytosol] + CoA [cytosol] + H+ [periplasm] + Hexadecenoate (n-C16:1) [periplasm] → AMP [cytosol] + H+ [cytosol] + Hexadecenoyl-CoA (n-C16:1CoA) [cytosol] + Diphosphate [cytosol]. Fatty-acid-CoA ligase (hexadecenoate transport via vectoral Co-A coupling), no gene assigned.
- H2O + Hexadecenoyl-CoA (n-C16:1CoA) → CoA + H+ + Hexadecenoate (n-C16:1) in the cytosol. Fatty-acid-CoA thioesterase (hexadecenoate), no gene assigned.
- Acetyl-CoA + D-Glucosamine 1-phosphate → N-Acetyl-D-glucosamine 1-phosphate + CoA + H+ in the cytosol. Glucosamine-1-phosphate N-acetyltransferase (EC 2.3.1.157), encoded by bin_16_metaspades__28_13 or bin_16_metaspades__38_6 or bin_16_metaspades__3_23.
- N-Acetyl-D-glucosamine 1-phosphate + H+ + UTP → Diphosphate + UDP-N-acetyl-D-glucosamine in the cytosol. UDP-N-acetylglucosamine diphosphorylase (EC 2.7.7.23), encoded by bin_16_metaspades__28_13 or bin_16_metaspades__38_6 or bin_16_metaspades__3_23.
- Phosphoenolpyruvate + UDP-N-acetyl-D-glucosamine → Phosphate + UDP-N-acetyl-3-O-(1-carboxyvinyl)-D-glucosamine in the cytosol. UDP-N-acetylglucosamine 1-carboxyvinyltransferase (EC 2.5.1.7), encoded by bin_16_metaspades__12_27 or bin_16_metaspades__70_1.
- H+ + NADPH + UDP-N-acetyl-3-O-(1-carboxyvinyl)-D-glucosamine → NADP+ + UDP-N-acetylmuramate in the cytosol. UDP-N-acetylenolpyruvoylglucosamine reductase (EC 1.3.1.98), encoded by bin_16_metaspades__22_9.
- L-Alanine + ATP + UDP-N-acetylmuramate → ADP + H+ + Phosphate + UDP-N-acetylmuramoyl-L-alanine in the cytosol. UDP-N-acetylmuramoyl-L-alanine synthetase (EC 6.3.2.8), no gene assigned.
- ATP + D-Glutamate + UDP-N-acetylmuramoyl-L-alanine → ADP + H+ + Phosphate + UDP-N-acetylmuramoyl-L-alanyl-D-glutamate in the cytosol. UDP-N-acetylmuramoyl-L-alanyl-D-glutamate synthetase (EC 6.3.2.9), encoded by bin_16_metaspades__17_2 or bin_16_metaspades__6_29.
- Meso-2,6-Diaminoheptanedioate + ATP + UDP-N-acetylmuramoyl-L-alanyl-D-glutamate → ADP + H+ + Phosphate + UDP-N-acetylmuramoyl-L-alanyl-D-gamma-glutamyl-meso-2,6-diaminopimelate in the cytosol. UDP-N-acetylmuramoyl-L-alanyl-D-glutamyl-meso-2,6-diaminopimelate synthetase (EC 6.3.2.13), encoded by bin_16_metaspades__1_26.
- D-Glucose 1-phosphate + H+ + UTP → Diphosphate + UDPglucose in the cytosol. UTP-glucose-1-phosphate uridylyltransferase (irreversible) (EC 2.7.7.9), encoded by bin_16_metaspades__3_23.
- D-Fructose 6-phosphate + L-Glutamine → D-Glucosamine 6-phosphate + L-Glutamate in the cytosol. Glutamine-fructose-6-phosphate transaminase (EC 2.6.1.16), encoded by bin_16_metaspades__47_4 or bin_16_metaspades__53_4.
- D-Glucosamine 1-phosphate ⇌ D-Glucosamine 6-phosphate in the cytosol. Phosphoglucosamine mutase (EC 5.4.2.10), encoded by bin_16_metaspades__47_3.
- D-Glutamate ⇌ L-Glutamate in the cytosol. Glutamate racemase (EC 5.1.1.3), encoded by bin_16_metaspades__19_6.
- GDP + H+ + D-Mannose 1-phosphate → GDP-D-mannose + Phosphate in the cytosol. Mannose-1-phosphate guanylyltransferase (GDP) (EC 2.7.7.22), encoded by bin_16_metaspades__3_23.
- GDP-D-mannose + H2O → GDP + H+ + D-Mannose in the cytosol. GDP-mannose mannosyl hydrolase, no gene assigned.
- H2O + 1D-myo-Inositol 1-phosphate → Myo-Inositol + Phosphate in the cytosol. Myo-inositol 1-phosphatase (EC 3.1.3.25), encoded by bin_16_metaspades__33_2.
- H2O + Undecaprenyl diphosphate → H+ + Phosphate + Undecaprenyl phosphate in the cytosol. Undecaprenyl-diphosphatase, encoded by bin_16_metaspades__1_34.
- H2O + Undecaprenyl diphosphate → H+ + Phosphate + Undecaprenyl phosphate in the extracellular space. Undecaprenyl-diphosphatase (periplasm), encoded by bin_16_metaspades__1_34.